# Cardiolipin Biosynthesis CL(18:2(9Z,12Z)/16:1(9Z)/18:2(9Z,12Z)/18:1(9Z)) (SMP0071188, PW072204)

Organism: Mus musculus
Category: Metabolic
Propagated by homology from PW030169

## Description
Cardiolipin (CL) is an important component of the inner mitochondrial membrane where it constitutes about 20% of the total lipid composition. It is essential for the optimal function of numerous enzymes that are involved in mitochondrial energy metabolism (Wikipedia). Cardiolipin biosynthesis occurs mainly in the mitochondria, but there also exists an alternative synthesis route for CDP-diacylglycerol that takes place in the endoplasmic reticulum. This second route may supplement this pathway. All membrane-localized enzymes are coloured dark green in the image. First, dihydroxyacetone phosphate (or glycerone phosphate) from glycolysis is used by the cytosolic enzyme glycerol-3-phosphate dehydrogenase [NAD(+)] to synthesize sn-glycerol 3-phosphate. Second, the mitochondrial outer membrane enzyme glycerol-3-phosphate acyltransferase esterifies an acyl-group to the sn-1 position of sn-glycerol 3-phosphate to form 1-acyl-sn-glycerol 3-phosphate (lysophosphatidic acid or LPA). Third, the enzyme 1-acyl-sn-glycerol-3-phosphate acyltransferase converts LPA into phosphatidic acid (PA or 1,2-diacyl-sn-glycerol 3-phosphate) by esterifying an acyl-group to the sn-2 position of the glycerol backbone. PA is then transferred to the inner mitochondrial membrane to continue cardiolipin synthesis. Fourth, magnesium-dependent phosphatidate cytidylyltransferase catalyzes the conversion of PA into CDP-diacylglycerol. Fifth, CDP-diacylglycerol--glycerol-3-phosphate 3-phosphatidyltransferase synthesizes phosphatidylglycerophosphate (PGP). Sixth, phosphatidylglycerophosphatase and protein-tyrosine phosphatase dephosphorylates PGP to form phosphatidylglycerol (PG). Last, cardiolipin synthase catalyzes the synthesis of cardiolipin by transferring a phosphatidyl group from a second CDP-diacylglycerol to PG. It requires a divalent metal cation cofactor.

## Steps
1. NADH + Dihydroxyacetone phosphate + Hydrogen Ion => NAD + Glycerol 3-phosphate; catalyst: Glycerol-3-phosphate dehydrogenase [NAD(+)], cytoplasmic (Gpd1)
2. Linoleoyl-CoA + Glycerol 3-phosphate => Coenzyme A + LPA(18:2(9Z,12Z)/0:0); catalyst: Glycerol-3-phosphate acyltransferase 1, mitochondrial (Gpam)
3. LPA(18:2(9Z,12Z)/0:0) + Palmitoleyl-CoA => Coenzyme A + PA(18:2(9Z,12Z)/16:1(9Z)); catalyst: 1-acyl-sn-glycerol-3-phosphate acyltransferase epsilon (Agpat5)
4. Transport: PA(18:2(9Z,12Z)/16:1(9Z)) [Mitochondrial Outer Membrane] => PA(18:2(9Z,12Z)/16:1(9Z)) [Mitochondrial Inner Membrane]
5. Cytidine triphosphate + PA(18:2(9Z,12Z)/16:1(9Z)) => CDP-DG(18:2(9Z,12Z)/16:1(9Z)) + Pyrophosphate; catalyst: Phosphatidate cytidylyltransferase 2 (Cds2); EC 2.7.7.41
6. CDP-DG(18:2(9Z,12Z)/16:1(9Z)) + Glycerol 3-phosphate => Cytidine monophosphate + PGP(18:2(9Z,12Z)/16:1(9Z)); catalyst: CDP-diacylglycerol--glycerol-3-phosphate 3-phosphatidyltransferase, mitochondrial (Pgs1); EC 2.7.8.5
7. Water + PGP(18:2(9Z,12Z)/16:1(9Z)) => PG(18:2(9Z,12Z)/16:1(9Z)) + Phosphate; catalyst: Phosphatidylglycerophosphatase and protein-tyrosine phosphatase 1 (Ptpmt1)
8. CDP-DG(18:2(9Z,12Z)/18:1(9Z)) + PG(18:2(9Z,12Z)/16:1(9Z)) => Cytidine monophosphate + CL(18:2(9Z,12Z)/16:1(9Z)/18:2(9Z,12Z)/18:1(9Z)); catalyst: Cardiolipin synthase (CMP-forming) (Crls1)

## Linked pathways
Glycolysis via Dihydroxyacetone phosphate

## Proteins
Glycerol-3-phosphate acyltransferase 1, mitochondrial (Gpam, Q61586); Phosphatidylglycerophosphatase and protein-tyrosine phosphatase 1 (Ptpmt1, Q66GT5); CDP-diacylglycerol--glycerol-3-phosphate 3-phosphatidyltransferase, mitochondrial (Pgs1, Q8BHF7); Phosphatidate cytidylyltransferase 2 (Cds2, Q99L43); 1-acyl-sn-glycerol-3-phosphate acyltransferase epsilon (Agpat5, Q9D1E8); Cardiolipin synthase (CMP-forming) (Crls1, Q80ZM8); Glycerol-3-phosphate dehydrogenase [NAD(+)], cytoplasmic (Gpd1, P13707)

## Metabolites
CDP-DG(18:2(9Z,12Z)/16:1(9Z)); CDP-DG(18:2(9Z,12Z)/18:1(9Z)); CL(18:2(9Z,12Z)/16:1(9Z)/18:2(9Z,12Z)/18:1(9Z)); Coenzyme A; Cytidine monophosphate; Cytidine triphosphate; Dihydroxyacetone phosphate; Glycerol 3-phosphate; Hydrogen Ion; LPA(18:2(9Z,12Z)/0:0); Linoleoyl-CoA; NAD; NADH; PA(18:2(9Z,12Z)/16:1(9Z)); PG(18:2(9Z,12Z)/16:1(9Z)); PGP(18:2(9Z,12Z)/16:1(9Z)); Palmitoleyl-CoA; Phosphate; Pyrophosphate; Water

## References
PMID 22409430